# Cardiolipin Biosynthesis CL(i-12:0/a-13:0/a-21:0/i-16:0) (SMP0049528, PW050436)

Organism: Homo sapiens
Category: Disease

## Reactions and transport
1. NADH + Dihydroxyacetone phosphate + Hydrogen Ion => NAD + Glycerol 3-phosphate; enzyme: Glycerol-3-phosphate dehydrogenase [NAD(+)], cytoplasmic (GPD1)
2. Isododecanoyl-CoA + Glycerol 3-phosphate => Coenzyme A + LPA(i-12:0/0:0); enzyme: Glycerol-3-phosphate acyltransferase 1, mitochondrial (GPAM)
3. LPA(i-12:0/0:0) + Anteisotridecanoyl-CoA => Coenzyme A + PA(i-12:0/a-13:0); enzyme: 1-acyl-sn-glycerol-3-phosphate acyltransferase epsilon (AGPAT5)
4. Cytidine triphosphate + PA(i-12:0/a-13:0) => CDP-DG(i-12:0/a-13:0) + Pyrophosphate; enzyme: Phosphatidate cytidylyltransferase 2 (CDS2); EC 2.7.7.41
5. CDP-DG(i-12:0/a-13:0) + Glycerol 3-phosphate => Cytidine monophosphate + PGP(i-12:0/a-13:0); enzyme: CDP-diacylglycerol--glycerol-3-phosphate 3-phosphatidyltransferase, mitochondrial (PGS1); EC 2.7.8.5
6. Water + PGP(i-12:0/a-13:0) => PG(i-12:0/a-13:0) + Phosphate; enzyme: Phosphatidylglycerophosphatase and protein-tyrosine phosphatase 1 (PTPMT1)
7. CDP-DG(a-21:0/i-16:0) + PG(i-12:0/a-13:0) => Cytidine monophosphate + CL(i-12:0/a-13:0/a-21:0/i-16:0); enzyme: Cardiolipin synthase (CRLS1)

## Linked pathways
Glycolysis via Dihydroxyacetone phosphate

## Proteins
Phosphatidate cytidylyltransferase 2 (CDS2, O95674); Cardiolipin synthase (CRLS1, Q9UJA2); CDP-diacylglycerol--glycerol-3-phosphate 3-phosphatidyltransferase, mitochondrial (PGS1, Q32NB8); Glycerol-3-phosphate acyltransferase 1, mitochondrial (GPAM, Q9HCL2); Glycerol-3-phosphate dehydrogenase [NAD(+)], cytoplasmic (GPD1, P21695); Phosphatidylglycerophosphatase and protein-tyrosine phosphatase 1 (PTPMT1, Q8WUK0); 1-acyl-sn-glycerol-3-phosphate acyltransferase epsilon (AGPAT5, Q9NUQ2)

## Metabolites
Anteisotridecanoyl-CoA; CDP-DG(a-21:0/i-16:0); CDP-DG(i-12:0/a-13:0); CL(i-12:0/a-13:0/a-21:0/i-16:0); Coenzyme A; Cytidine monophosphate; Cytidine triphosphate; Dihydroxyacetone phosphate; Glycerol 3-phosphate; Hydrogen Ion; Isododecanoyl-CoA; LPA(i-12:0/0:0); NAD; NADH; PA(i-12:0/a-13:0); PG(i-12:0/a-13:0); PGP(i-12:0/a-13:0); Phosphate; Pyrophosphate; Water

## Description
Cardiolipin (CL) is an important component of the inner mitochondrial membrane where it constitutes about 20% of the total lipid composition. It is essential for the optimal function of numerous enzymes that are involved in mitochondrial energy metabolism. (Wikipedia) Cardiolipin biosynthesis occurs mainly in the mitochondria, but there also exists an alternative synthesis route for CDP-diacylglycerol that takes place in the endoplasmic reticulum. This second route may supplement this pathway. All membrane-localized enzymes are coloured dark green in the image. First, dihydroxyacetone phosphate (or glycerone phosphate) from glycolysis is used by the cytosolic enzyme glycerol-3-phosphate dehydrogenase [NAD(+)] to synthesize sn-glycerol 3-phosphate. Second, the mitochondrial outer membrane enzyme glycerol-3-phosphate acyltransferase esterifies an acyl-group to the sn-1 position of sn-glycerol 3-phosphate to form 1-acyl-sn-glycerol 3-phosphate (lysophosphatidic acid or LPA). Third, the enzyme 1-acyl-sn-glycerol-3-phosphate acyltransferase converts LPA into phosphatidic acid (PA or 1,2-diacyl-sn-glycerol 3-phosphate) by esterifying an acyl-group to the sn-2 position of the glycerol backbone. PA is then transferred to the inner mitochondrial membrane to continue cardiolipin synthesis. Fourth, magnesium-dependent phosphatidate cytidylyltransferase catalyzes the conversion of PA into CDP-diacylglycerol. Fifth, CDP-diacylglycerol--glycerol-3-phosphate 3-phosphatidyltransferase synthesizes phosphatidylglycerophosphate (PGP). Sixth, phosphatidylglycerophosphatase and protein-tyrosine phosphatase dephosphorylates PGP to form phosphatidylglycerol (PG). Last, cardiolipin synthase catalyzes the synthesis of cardiolipin by transferring a phosphatidyl group from a second CDP-diacylglycerol to PG. It requires a divalent metal cation cofactor. Newly synthesized cardiolipins undergo remodeling, a process carried out by the enzyme tafazzin. A mutated tafazzin gene disrupts this post-synthetic remodeling and causes Barth syndrome (BTHS), an X-linked human disease (PMID: 16973164). BTHS patients seem to lack acyl specificity and consequently, many potential cardiolipin species can exist (PMID: 16226238).

## References
PMID 16678169, PMID 21173190, PMID 22409430, PMID 18238778, PMID 16460752, PMID 24549054, PMID 7772607, PMID 14702039, PMID 17974005